One subsystem of bin_151 (msysbio/microbetag), a genome-scale metabolic model of an organism or community that the file does not name: 11 reactions and 1 gene.
The model file names no subsystems; reactions are grouped by the subsystem or pathway that their identifiers have in BiGG, VMH, KEGG or MetaCyc, so a group may be only a fragment of its pathway.

- (R)-3-Hydroxyoctanoyl-[acyl-carrier protein] + CoA ⇌ Acyl carrier protein + (R)-Hydroxyoctanoyl-CoA in the cytosol. 3 Hydroxyacyl ACPCoA Transacylase, no gene assigned. MetaNetX MNXR94875.
- (R)-Hydroxyoctanoyl-CoA ⇌ H2O + Trans-Oct-2-enoyl-CoA in the cytosol. 3 hydroxyacyl Coa dehydratase   3R  3 hydroxyoctanoyl CoA, encoded by c_000000099257_2.
- 3 Hydroxynonanoyl CoA ⇌ H2O + Nona 2 enoyl CoA in the cytosol. 3 hydroxyacyl Coa dehydratase   3R  3 hydroxynonanoyl CoA, encoded by c_000000099257_2.
- 3 Hydroxyphenylnonanoyl CoA ⇌ H2O + Phenyl nona 2 enoyl CoA in the cytosol. 3 hydroxyacyl Coa dehydratase   3R  3 hydroxyphenylnonanoyl CoA, encoded by c_000000099257_2.
- 3 Hydroxyphenyloctanoyl CoA ⇌ H2O + Phenyl octa 2 enoyl CoA in the cytosol. 3 hydroxyacyl Coa dehydratase   3R  3 hydroxyphenyloctanoyl CoA, encoded by c_000000099257_2.
- 3 Hydroxyphenylheptanoyl CoA ⇌ H2O + Phenyl hepta 2 enoyl CoA in the cytosol. 3 hydroxyacyl Coa dehydratase   3R  3 hydroxyphenylheptanoyl CoA, encoded by c_000000099257_2.
- 3 Hydroxyphenylhexanoyl CoA ⇌ H2O + Phenyl hexa 2 enoyl CoA in the cytosol. 3 hydroxyacyl Coa dehydratase   3R  3 hydroxyphenylhexanoyl CoA, encoded by c_000000099257_2.
- 3 Hydroxyphenylpentanoyl CoA ⇌ H2O + Phenyl pent 2 enoyl CoA in the cytosol. 3 hydroxyacyl Coa dehydratase   3R  3 hydroxyphenylpentanoyl CoA, encoded by c_000000099257_2.
- 3 Hydroxy 6 acetylthiohexanoyl CoA ⇌ 6 acetylthiohex 2 enoyl CoA + H2O in the cytosol. 3 hydroxyacyl Coa dehydratase   3R  3 hydroxy 6 acetylthiohexanoyl CoA, encoded by c_000000099257_2.
- (R)-Hydroxyhexanoyl-CoA ⇌ H2O + Trans-Hex-2-enoyl-CoA in the cytosol. 3 hydroxyacyl Coa dehydratase   3R  3 hydroxyhexanoyl CoA, encoded by c_000000099257_2.
- 3 Hydroxyheptanoyl CoA ⇌ H2O + Hep 2 enoyl CoA in the cytosol. 3 hydroxyacyl Coa dehydratase   3R  3 hydroxyheptanoyl CoA, encoded by c_000000099257_2.

Subsystem: PHAs Metabolism